Pyrimidine synthesis in Klebsiella pneumoniae subsp pneumoniae KPNIH14
Subsystem of AGORA2 Klebsiella pneumoniae subsp pneumoniae KPNIH14, a genome-scale metabolic model of Klebsiella pneumoniae subsp pneumoniae KPNIH14, version 2.01. It holds 23 reactions and 33 genes.
Reactions are grouped by the subsystem they have in other AGORA2 strains.

1. Carbamoyl-Phosphate Synthase (Glutamine-Hydrolysing) (CBPS), EC 6.3.5.5
   2 ATP + L-glutamine + H2O + Bicarbonate → 2 ADP + Carbamoyl phosphate + L-glutamate + 2 H+ + phosphate  (cytoplasm)
   Genes: KPNIH14_RS13740 and unknown gene

2. aspartate carbamoyltransferase (ASPCT), EC 2.1.3.2
   L-aspartate + Carbamoyl phosphate → N-Carbamoyl-L-aspartate + H+ + phosphate  (cytoplasm)
   Genes: KPNIH14_RS12740 or WP_002886928.1 or KPNIH14_RS12745

3. Dihydroorotase (DHORTS), EC 3.5.2.3
   (S)-dihydroorotate + H2O ⇌ N-Carbamoyl-L-aspartate + H+  (cytoplasm)
   Genes: KPNIH14_RS11960 or WP_004152268.1 or WP_002898996.1 or WP_004151697.1 or KPNIH14_RS21720

4. CTP Synthase (Glutamine) (CTPS2), EC 6.3.4.2
   ATP + L-glutamine + H2O + UTP → ADP + CTP + L-glutamate + 2 H+ + phosphate  (cytoplasm)
   Genes: KPNIH14_RS25250 or KPNIH14_RS11520 or KPNIH14_RS15730 or WP_004144895.1

5. dihydoorotic acid dehydrogenase (quinone8) (DHORD2), EC 1.3.5.2
   (S)-dihydroorotate + Ubiquinone-8 → Orotate + Ubiquinol-8  (cytoplasm)
   Genes: KPNIH14_RS05435

6. Orotidine-5-phosphate pyrophosphate phosphoribosyltransferase (OROTPT), EC 2.4.2.10
   Orotate + 5-Phospho-alpha-D-ribose 1-diphosphate → Orotidine 5-phosphate + Diphosphate  (cytoplasm)
   Genes: KPNIH14_RS06965 or WP_002922600.1 or KPNIH14_RS17655 or WP_002913213.1

7. Orotidine-5-Phosphate Decarboxylase (OMPDC), EC 4.1.1.23
   H+ + Orotidine 5-phosphate → CO2 + UMP  (cytoplasm)
   Genes: WP_004151907.1 or KPNIH14_RS05735

8. dihydroorotic acid (menaquinone-8) (DHORD5), EC 1.3.5.2
   (S)-dihydroorotate + Menaquinone 8 → Menaquinol 8 + Orotate  (cytoplasm)
   Genes: KPNIH14_RS05435

9. Uridine Kinase (ATP:Uridine) (URIK1), EC 2.7.1.213, 2.7.1.48
   ATP + Uridine → ADP + H+ + UMP  (cytoplasm)
   Genes: KPNIH14_RS18555 or WP_002912442.1 or KPNIH14_RS25405 or WP_004151082.1

10. cytidine kinase (dCTP:Cytidine) (URIK10), EC 2.7.1.48
   Cytidine + dCTP → CMP + dCDP + H+  (cytoplasm)
   Genes: KPNIH14_RS18555 or WP_004151082.1 or KPNIH14_RS25405

11. cytidine kinase (dUTP:Cytidine) (URIK11), EC 2.7.1.48
   Cytidine + dUTP → CMP + dUDP + H+  (cytoplasm)
   Genes: KPNIH14_RS18555 or KPNIH14_RS25405 or WP_004151082.1

12. cytidine kinase (dATP:Cytidine) (URIK12), EC 2.7.1.48
   Cytidine + dATP → CMP + dADP + H+  (cytoplasm)
   Genes: KPNIH14_RS18555 or KPNIH14_RS25405 or WP_004151082.1

13. cytidine kinase (dGTP:Cytidine) (URIK13), EC 2.7.1.48
   Cytidine + dGTP → CMP + dGDP + H+  (cytoplasm)
   Genes: KPNIH14_RS18555 or KPNIH14_RS25405 or WP_004151082.1

14. cytidine kinase (dTTP:Cytidine) (URIK14), EC 2.7.1.48
   Cytidine + dTTP → CMP + dTDP + H+  (cytoplasm)
   Genes: KPNIH14_RS18555 or WP_004151082.1 or KPNIH14_RS25405

15. uridine kinase (GTP:Uridine) (URIK2), EC 2.7.1.48
   GTP + Uridine → GDP + H+ + UMP  (cytoplasm)
   Genes: KPNIH14_RS18555 or WP_002912442.1 or WP_004151082.1 or KPNIH14_RS25405

16. uridine kinase (ITP:Uridine) (URIK3), EC 2.7.1.48
   ITP(3-) + Uridine → H+ + IDP(3-) + UMP  (cytoplasm)
   Genes: KPNIH14_RS18555 or WP_002912442.1 or KPNIH14_RS25405 or WP_004151082.1

17. uridine kinase (UTP:Uridine) (URIK4), EC 2.7.1.48
   Uridine + UTP → H+ + UDP + UMP  (cytoplasm)
   Genes: KPNIH14_RS18555 or KPNIH14_RS25405 or WP_004151082.1

18. uridine kinase (dCTP:Uridine) (URIK5), EC 2.7.1.48
   dCTP + Uridine → dCDP + H+ + UMP  (cytoplasm)
   Genes: KPNIH14_RS18555 or WP_004151082.1 or KPNIH14_RS25405

19. uridine kinase (dUTP:Uridine) (URIK6), EC 2.7.1.48
   dUTP + Uridine → dUDP + H+ + UMP  (cytoplasm)
   Genes: KPNIH14_RS18555 or WP_004151082.1 or KPNIH14_RS25405

20. uridine kinase (dATP:Uridine) (URIK7), EC 2.7.1.48
   dATP + Uridine → dADP + H+ + UMP  (cytoplasm)
   Genes: KPNIH14_RS18555 or WP_004151082.1 or KPNIH14_RS25405

21. uridine kinase (dGTP:Uridine) (URIK8), EC 2.7.1.48
   dGTP + Uridine → dGDP + H+ + UMP  (cytoplasm)
   Genes: KPNIH14_RS18555 or WP_004151082.1 or KPNIH14_RS25405

22. uridine kinase (dTTP:Uridine) (URIK9), EC 2.7.1.48
   dTTP + Uridine → dTDP + H+ + UMP  (cytoplasm)
   Genes: KPNIH14_RS18555 or KPNIH14_RS25405 or WP_004151082.1

23. yUMP synthetase (YUMPS), EC 4.2.1.70
   alpha-D-Ribose 5-phosphate + uracil ⇌ H2O + Pseudouridine 5-phosphate  (cytoplasm)
   Genes: (KPNIH14_RS17630 and KPNIH14_RS15705) or ((KPNIH14_RS20625 or KPNIH14_RS13660) and KPNIH14_RS05800 and KPNIH14_RS24130 and KPNIH14_RS11660 and KPNIH14_RS11910 and KPNIH14_RS18075)

Genes: KPNIH14_RS12740, WP_002886928.1, KPNIH14_RS12745, KPNIH14_RS13740, KPNIH14_RS25250, KPNIH14_RS11520, KPNIH14_RS15730, WP_004144895.1, KPNIH14_RS05435, KPNIH14_RS11960, WP_004152268.1, WP_002898996.1, WP_004151697.1, KPNIH14_RS21720, WP_004151907.1, KPNIH14_RS05735, KPNIH14_RS06965, WP_002922600.1, KPNIH14_RS17655, WP_002913213.1, KPNIH14_RS18555, WP_002912442.1, KPNIH14_RS25405, WP_004151082.1, KPNIH14_RS17630, KPNIH14_RS15705, KPNIH14_RS20625, KPNIH14_RS13660, KPNIH14_RS05800, KPNIH14_RS24130, KPNIH14_RS11660, KPNIH14_RS11910, KPNIH14_RS18075